One subsystem of Luo2022 - iLJ1162-genome-scale metabolic network Shewanella oneidensis MR-1 (matthew169169/aivc), a genome-scale metabolic model of Shewanella oneidensis MR-1: 3 reactions and 3 genes.
The model file names no subsystems; reactions are grouped by the subsystem or pathway that their identifiers have in BiGG, VMH, KEGG or MetaCyc, so a group may be only a fragment of its pathway.

reaction | equation | compartment | EC | gene rule | PMID
biuret amidohydrolase | H2O + Biuret => NH3 + Allophanate | cytosol | 3.5.1.84 | G_SO_1062 [SO_1062] | -
biuret amidohydrolase | H2O + Biuret => NH3 + Allophanate | cytosol | 3.5.1.84 | G_SO_0032 [SO_0032] | -
biuret amidohydrolase | H2O + Biuret => NH3 + Allophanate | cytosol | 3.5.1.84 | G_SO_2530 [SO_2530] | -

Genes: G_SO_1062, G_SO_0032, G_SO_2530

Subsystem: Atrazine degradation